Pathway: Sulfur cycle - Rahnella victoriana
KEGG pathway rvc01320
Organism: Rahnella victoriana (Prokaryotes > Bacteria > Enterobacteria > Rahnella)
Projected from a reference pathway through KEGG orthologs, so not all of it need apply to this organism.
Class: Pathway map

Sulfur is one of the six most common chemical elements CHNOPS that constitute living organisms. This map shows a biogeochemical cycle of sulfur compounds and how different microorganisms are responsible for chemical transformations under different environments including atmospheric, hydrospheric and lithospheric environments. Details of chemical reactions and responsible enzymes are shown in map00920 for Sulfur metabolism. Here chemical transformations are represented by KEGG modules, including sulfur reduction from elemental sulfur to hydrogen sulfide by sulfur-reducing bacteria and archaea, sulfide oxidation from hydrogen sulfide to elemental sulfur by sulfur-oxidizing phototrophs, sulfur oxidataion from thiosulfate to sulfate by sulfur-oxidizing chemotrophs, dissimilatory sulfate reduction by sulfate-reducing bacteria and archaea, and assimilatory sulfate reduction by both prokaryotes and eukaryotes excluding animals.

Assimilatory sulfate reduction, sulfate => H2S (module M00176, complete in this genome)
(1) Sulfate => Adenylyl sulfate. ATP + Sulfate <=> Diphosphate + Adenylyl sulfate (R00529, EC 2.7.7.4). Catalysed by sulfate adenylyltransferase subunit 1: cysN (J9880_10910); sulfate adenylyltransferase subunit 2: cysD (J9880_10905).
(2) Adenylyl sulfate => 3'-Phosphoadenylyl sulfate. ATP + Adenylyl sulfate <=> ADP + 3'-Phosphoadenylyl sulfate (R00509, EC 2.7.1.25). Catalysed by adenylylsulfate kinase: cysC (J9880_10915).
(3) 3'-Phosphoadenylyl sulfate => Sulfite. Thioredoxin + 3'-Phosphoadenylyl sulfate <=> Thioredoxin disulfide + Sulfite + Adenosine 3',5'-bisphosphate (R02021, EC 1.8.4.8). Catalysed by phosphoadenosine phosphosulfate reductase: J9880_10890.
(4) Sulfite => Hydrogen sulfide. Hydrogen sulfide + 3 NADP+ + 3 H2O <=> Sulfite + 3 NADPH + 3 H+ (R00858, EC 1.8.1.2). Catalysed by sulfite reductase (NADPH) flavoprotein alpha-component: cysJ (J9880_10880); sulfite reductase (NADPH) hemoprotein beta-component: cysI (J9880_10885).

Further reactions
Hydrogen sulfide => L-Cysteine. O-Acetyl-L-serine + Hydrogen sulfide <=> L-Cysteine + Acetate (R00897, EC 2.5.1.47). Catalysed by cysteine synthase: cysK (J9880_13345).

Modules complete in this genome
Cysteine biosynthesis, serine => cysteine (M00021)
Assimilatory sulfate reduction, sulfate => H2S (M00176)
